One subsystem of B_producta (DriesClose/Validation-PaRMMoSaHN), a genome-scale metabolic model of an organism or community that the file does not name: 3 reactions and 1 gene.

- NAD + CoA + 3-Oxopropanoate → CO2 + NADH + Acetyl-CoA in the cytosol. 3-Oxopropanoate:NAD+ oxidoreductase (decarboxylating, CoA-acetylating) (EC 1.2.1.18), encoded by OCPOBL_13455. KEGG R00705; MetaNetX MNXR101665.
- NADP + CoA + 3-Oxopropanoate → CO2 + NADPH + Acetyl-CoA in the cytosol. 3-Oxopropanoate:NADP+ oxidoreductase (decarboxylating, CoA-acetylating) (EC 1.2.1.18), encoded by OCPOBL_13455. KEGG R00706; MetaNetX MNXR106650.
- NADP + CoA + 3-Oxopropanoate ⇌ H+ + NADPH + Malonyl-CoA in the cytosol. 3-oxopropanoate:NADP+ oxidoreductase (CoA-malonylating) (EC 1.2.1.18), encoded by OCPOBL_13455. KEGG R00740; MetaNetX MNXR106663.

Subsystem: beta-alanine degradation I